Path2Models BMID000000141953: genome-scale metabolic model of Campylobacter jejuni subsp. jejuni serotype O:6 (strain 81116 / NCTC 11828)
Generated automatically from KEGG and MetaCyc with the SuBliMinaL Toolbox for the Path2Models project (PMID 24180668). The file also holds 735 placeholder transport steps without genes, one for each metabolite, which are not listed.

The model has 686 reactions, 1412 metabolites and 397 genes. Metabolites by compartment: intracellular 690, extracellular 689, biomass 33.
The model assigns no subsystems; reactions are grouped by the KEGG pathway of their KEGG reaction, so a group may be only a fragment of its pathway. Arrows are two-way because the pipeline did not curate directions.

Subsystems (reactions, genes):
- Purine metabolism: 63, 46
- Fatty acid biosynthesis: 42, 10
- Pyrimidine metabolism: 37, 33
- Pyruvate metabolism: 30, 32
- Arginine and proline metabolism: 30, 17
- Phenylalanine, tyrosine and tryptophan biosynthesis: 29, 17
- Glycolysis / Gluconeogenesis: 24, 21
- Amino sugar and nucleotide sugar metabolism: 24, 20
- Citrate cycle (TCA cycle): 24, 23
- Carbon fixation pathways in prokaryotes: 24, 38
- Cysteine and methionine metabolism: 24, 14
- Valine, leucine and isoleucine biosynthesis: 24, 11
- Methane metabolism: 23, 20
- Alanine, aspartate and glutamate metabolism: 23, 19
- Aminoacyl-tRNA biosynthesis: 23, 26
- Folate biosynthesis: 20, 15
- Carbon fixation in photosynthetic organisms: 19, 12
- Reactions with no subsystem: 19, 32
- Glycerophospholipid metabolism: 19, 13
- Lipopolysaccharide biosynthesis: 19, 15
- Glycine, serine and threonine metabolism: 18, 16
- One carbon pool by folate: 18, 10
- Pantothenate and CoA biosynthesis: 18, 13
- Nitrogen metabolism: 17, 11
- Biotin metabolism: 17, 11
- Pentose phosphate pathway: 15, 12
- Glyoxylate and dicarboxylate metabolism: 15, 16
- Terpenoid backbone biosynthesis: 15, 10
- Lysine biosynthesis: 14, 13
- Peptidoglycan biosynthesis: 14, 10
- Porphyrin and chlorophyll metabolism: 12, 13
- Histidine metabolism: 10, 10
- Thiamine metabolism: 10, 9
- Propanoate metabolism: 9, 11
- Ubiquinone and other terpenoid-quinone biosynthesis: 9, 6
- Riboflavin metabolism: 9, 6
- Nicotinate and nicotinamide metabolism: 9, 5
- Selenocompound metabolism: 8, 8
- Glutathione metabolism: 8, 5
- Fructose and mannose metabolism: 7, 4
- Sulfur metabolism: 7, 5
- Valine, leucine and isoleucine degradation: 7, 5
- Biosynthesis of unsaturated fatty acids: 6, 5
- D-Glutamine and D-glutamate metabolism: 6, 7
- Cyanoamino acid metabolism: 5, 3
- C5-Branched dibasic acid metabolism: 5, 7
- Phenylalanine metabolism: 5, 3
- Inositol phosphate metabolism: 4, 2
- Starch and sucrose metabolism: 4, 4
- Taurine and hypotaurine metabolism: 4, 6
- Streptomycin biosynthesis: 4, 5
- Glycerolipid metabolism: 4, 4
- Ether lipid metabolism: 4, 1
- Vitamin B6 metabolism: 4, 4
- Galactose metabolism: 3, 4
- Pentose and glucuronate interconversions: 3, 3
- Glucosinolate biosynthesis: 3, 1
- Butanoate metabolism: 3, 9
- Tyrosine metabolism: 3, 2
- Lysine degradation: 2, 1
- Novobiocin biosynthesis: 2, 3
- Isoquinoline alkaloid biosynthesis: 2, 2
- Tropane, piperidine and pyridine alkaloid biosynthesis: 2, 2
- Benzoate degradation: 2, 2
- beta-Alanine metabolism: 2, 2
- Phosphonate and phosphinate metabolism: 2, 3
- D-Alanine metabolism: 2, 2
- Polyketide sugar unit biosynthesis: 2, 3
- Arachidonic acid metabolism: 2, 2
- alpha-Linolenic acid metabolism: 2, 1
- Chlorocyclohexane and chlorobenzene degradation: 2, 1
- DDT degradation: 2, 1
- Ascorbate and aldarate metabolism: 1, 1
- Dioxin degradation: 1, 1
- Benzoxazinoid biosynthesis: 1, 1
- Biosynthesis of vancomycin group antibiotics: 1, 2
- Tetracycline biosynthesis: 1, 4
- Aflatoxin biosynthesis: 1, 4
- Fatty acid elongation: 1, 1
- Linoleic acid metabolism: 1, 1
- Zeatin biosynthesis: 1, 1
- N-Glycan biosynthesis: 1, 1
- Various types of N-glycan biosynthesis: 1, 1
- Xylene degradation: 1, 1
- Penicillin and cephalosporin biosynthesis: 1, 1
- Biosynthesis of ansamycins: 1, 1
- Fluorobenzoate degradation: 1, 1
- Chloroalkane and chloroalkene degradation: 1, 1
- Polycyclic aromatic hydrocarbon degradation: 1, 1
- Atrazine degradation: 1, 1

Biomass reaction BIOMASS_REACTION: glycine + L-tyrosine zwitterion + L-aspartate(1-) + L-lysinium(1+) + L-threonine zwitterion + L-isoleucine zwitterion + L-leucine zwitterion + L-valine zwitterion + L-argininium(1+) + L-asparagine zwitterion + glutamate(1-) + L-glutamine zwitterion + L-proline + L-histidine zwitterion + L-alanine zwitterion + L-serine + L-cysteine zwitterion + L-methionine zwitterion + L-phenylalanine + L-tryptophan zwitterion + AMP + GMP(3-) + CMP + UMP(2-) + dAMP + dGMP(2-) + dCMP(2-) + dTMP + glycogen + ATP => ADP + phosphate + biomass